Methionine Metabolism in an organism or community that the file does not name
Subsystem of ModelinRefCondition_mgdg160_c (bgoli/cbmpy-dev), a genome-scale metabolic model of an organism or community that the file does not name. It holds 5 reactions.
The model file names no subsystems; reactions are grouped by the subsystem or pathway that their identifiers have in BiGG, VMH, KEGG or MetaCyc, so a group may be only a fragment of its pathway.

- Acetyl-CoA + L-Homoserine -> CoA + O Acetyl L homoserine in the cytosol. homoserine O-trans-acetylase (EC 2.3.1.31), no gene assigned.
- H2O + S-Adenosyl-L-homocysteine -> Adenosine + L-Homocysteine in the cytosol. adenosylhomocysteinase (EC 3.3.1.1), no gene assigned.
- L-Homocysteine + 5-Methyltetrahydrofolate -> H+ + 5,6,7,8-Tetrahydrofolate + L-Methionine in the cytosol. methionine synthase irreversible (EC 2.1.1.13), no gene assigned.
- ATP + H2O + L-Methionine -> Diphosphate + Phosphate + S-Adenosyl-L-methionine in the cytosol. methionine adenosyltransferase (EC 2.5.1.6), no gene assigned.
- H2O + L-Cystathionine -> Pyruvate + L-Homocysteine + Ammonium in the cytosol. cystathionine b-lyase (EC 4.4.1.8), no gene assigned.